Taurine and hypotaurine metabolism in Listeria monocytogenes
Subsystem of 1639.993 (emmamglass/PATHGENN), a genome-scale metabolic model of Listeria monocytogenes. It holds 4 reactions and 9 genes.
The model file names no subsystems; reactions are grouped by the subsystem or pathway that their identifiers have in BiGG, VMH, KEGG or MetaCyc, so a group may be only a fragment of its pathway.
The model names genes by KEGG entries, such as lmt:LMRG_01479. These are probably homologs, not this organism's own genes.

1. 3-Sulfino-L-alanine carboxy-lyase, EC 4.1.1.15, 4.1.1.29
   H+ + 3-Sulfinoalanine -> Hypotaurine + CO2  (cytosol)
   Genes: lmt:LMRG_01479 or lmn:LM5578_2629 or lmn:LM5578_0480

2. 3-Sulfo-L-Alanine Carboxy-Lyase (Taurine-Forming), EC 4.1.1.-, 4.1.1.15, 4.1.1.29
   H+ + L-Cysteate -> Taurine + CO2  (cytosol)
   Genes: lmt:LMRG_01479 or lmn:LM5578_2629 or lmn:LM5578_0480

3. Acetyl-Coa:Phosphate Acetyltransferase, EC 2.3.1.8
   Phosphate + Acetyl-CoA <-> Acetylphosphate + CoA  (cytosol)
   Genes: lmo:lmo2103 or rtg:NCTC13098_06494 or lia:JL58_06030

4. Acetate Kinase (Ec:2.7.2.1), EC 2.7.2.15
   ATP + Acetate <-> ADP + Acetylphosphate  (cytosol)
   Genes: lmoc:LMOSLCC5850_1645 or achr:C2U31_11105 or lmt:LMRG_00611